SRR9205822.asm1 (Gibbons-Lab/2021_microbiome_course_data): Transport, Inner Membrane (part 1 of 2)
Organism: an organism or community that the file does not name
200 reactions and 76 genes.
The model file names no subsystems; reactions are grouped by the subsystem or pathway that their identifiers have in BiGG, VMH, KEGG or MetaCyc, so a group may be only a fragment of its pathway.

1. 1,2 diacylglycerol transport via flipping (periplasm to cytoplasm, n-C14:0) (12DGR140tipp)
   1,2-Diacyl-sn-glycerol (ditetradecanoyl, n-C14:0) [periplasm] -> 1,2-Diacyl-sn-glycerol (ditetradecanoyl, n-C14:0) [cytosol]

2. 1,2 diacylglycerol transport via flipping (periplasm to cytoplasm, n-C14:1) (12DGR141tipp)
   1,2-Diacyl-sn-glycerol (ditetradec-7-enoyl, n-C14:1) [periplasm] -> 1,2-Diacyl-sn-glycerol (ditetradec-7-enoyl, n-C14:1) [cytosol]

3. 1,2 diacylglycerol transport via flipping (periplasm to cytoplasm, n-C16:0) (12DGR160tipp)
   1,2-Diacyl-sn-glycerol (dihexadecanoyl, n-C16:0) [periplasm] -> 1,2-Diacyl-sn-glycerol (dihexadecanoyl, n-C16:0) [cytosol]

4. 1,2 diacylglycerol transport via flipping (periplasm to cytoplasm, n-C16:1) (12DGR161tipp)
   1,2-Diacyl-sn-glycerol (dihexadec-9-enoyl, n-C16:1) [periplasm] -> 1,2-Diacyl-sn-glycerol (dihexadec-9-enoyl, n-C16:1) [cytosol]

5. 1,2 diacylglycerol transport via flipping (periplasm to cytoplasm, n-C18:0) (12DGR180tipp)
   1,2-Diacyl-sn-glycerol (dioctadecanoyl, n-C18:0) [periplasm] -> 1,2-Diacyl-sn-glycerol (dioctadecanoyl, n-C18:0) [cytosol]

6. 1,2 diacylglycerol transport via flipping (periplasm to cytoplasm, n-C18:1) (12DGR181tipp)
   1,2-Diacyl-sn-glycerol (dioctadec-11-enoyl, n-C18:1) [periplasm] -> 1,2-Diacyl-sn-glycerol (dioctadec-11-enoyl, n-C18:1) [cytosol]

7. 1,4-alpha-D-glucan transport via ABC system (periplasm) (14GLUCANabcpp)
   1,4-alpha-D-glucan [periplasm] + ATP [cytosol] + H2O [cytosol] -> 1,4-alpha-D-glucan [cytosol] + ADP [cytosol] + H+ [cytosol] + Phosphate [cytosol]
   Genes: k141_6_9 or k141_71_156

8. 2 5 diketo D gluconate transport via proton symport  reversible  periplasm (25DKGLCNt2rpp)
   2,5-diketo-D-gluconate [periplasm] + H+ [periplasm] -> 2,5-diketo-D-gluconate [cytosol] + H+ [cytosol]

9. 2-Acyl-sn-glycero-3-phosphoethanolamine (n-C14:0) transporter via facilitated diffusion (periplasm) (2AGPE140tipp)
   2-Acyl-sn-glycero-3-phosphoethanolamine (n-C14:0) [periplasm] -> 2-Acyl-sn-glycero-3-phosphoethanolamine (n-C14:0) [cytosol]

10. 2-Acyl-sn-glycero-3-phosphoethanolamine (n-C14:1) transporter via facilitated diffusion (periplasm) (2AGPE141tipp)
   2-Acyl-sn-glycero-3-phosphoethanolamine (n-C14:1) [periplasm] -> 2-Acyl-sn-glycero-3-phosphoethanolamine (n-C14:1) [cytosol]

11. 2-Acyl-sn-glycero-3-phosphoethanolamine (n-C16:0) transporter via facilitated diffusion (periplasm) (2AGPE160tipp)
   2-Acyl-sn-glycero-3-phosphoethanolamine (n-C16:0) [periplasm] -> 2-Acyl-sn-glycero-3-phosphoethanolamine (n-C16:0) [cytosol]

12. 2-Acyl-sn-glycero-3-phosphoethanolamine (n-C16:1) transporter via facilitated diffusion (periplasm) (2AGPE161tipp)
   2-Acyl-sn-glycero-3-phosphoethanolamine (n-C16:1) [periplasm] -> 2-Acyl-sn-glycero-3-phosphoethanolamine (n-C16:1) [cytosol]

13. 2-Acyl-sn-glycero-3-phosphoethanolamine (n-C18:0) transporter via facilitated diffusion (periplasm) (2AGPE180tipp)
   2-Acyl-sn-glycero-3-phosphoethanolamine (n-C18:0) [periplasm] -> 2-Acyl-sn-glycero-3-phosphoethanolamine (n-C18:0) [cytosol]

14. 2-Acyl-sn-glycero-3-phosphoethanolamine (n-C18:1) transporter via facilitated diffusion (periplasm) (2AGPE181tipp)
   2-Acyl-sn-glycero-3-phosphoethanolamine (n-C18:1) [periplasm] -> 2-Acyl-sn-glycero-3-phosphoethanolamine (n-C18:1) [cytosol]

15. 2-Acyl-sn-glycero-3-phosphoglycerol (n-C12:0) transporter via facilitated diffusion (periplasm) (2AGPG120tipp)
   2-Acyl-sn-glycero-3-phosphoglycerol (n-C12:0) [periplasm] -> 2-Acyl-sn-glycero-3-phosphoglycerol (n-C12:0) [cytosol]

16. 2-Acyl-sn-glycero-3-phosphoglycerol (n-C14:1) transporter via facilitated diffusion (periplasm) (2AGPG141tipp)
   2-Acyl-sn-glycero-3-phosphoglycerol (n-C14:1) [periplasm] -> 2-Acyl-sn-glycero-3-phosphoglycerol (n-C14:1) [cytosol]

17. 2-Acyl-sn-glycero-3-phosphoglycerol (n-C18:1) transporter via facilitated diffusion (periplasm) (2AGPG181tipp)
   2-Acyl-sn-glycero-3-phosphoglycerol (n-C18:1) [periplasm] -> 2-Acyl-sn-glycero-3-phosphoglycerol (n-C18:1) [cytosol]

18. N-Acetyl-D-glucosamine transport via PEP:Pyr PTS  (periplasm) (ACGAptspp)
   N-Acetyl-D-glucosamine [periplasm] + Phosphoenolpyruvate [cytosol] -> N-Acetyl-D-glucosamine 6-phosphate [cytosol] + Pyruvate [cytosol]
   Genes: k141_9_155

19. Adenine transport via proton symport (reversible) (periplasm) (ADEt2rpp)
   Adenine [periplasm] + H+ [periplasm] -> Adenine [cytosol] + H+ [cytosol]
   Genes: k141_63_269

20. Adenosine transport in via proton symport (periplasm) (ADNt2pp)
   Adenosine [periplasm] + H+ [periplasm] -> Adenosine [cytosol] + H+ [cytosol]
   Genes: k141_40_89

21. AEP transport via ABC system periplasm (AEPabcpp)
   2-Aminoethylphosphonate [periplasm] + ATP [cytosol] + H2O [cytosol] -> 2-Aminoethylphosphonate [cytosol] + ADP [cytosol] + H+ [cytosol] + Phosphate [cytosol]
   Genes: k141_35_8

22. D-alanyl-D-alanine (DalaDala) transport via ABC system (periplasm) (ALAALAabcpp)
   D-Alanyl-D-alanine [periplasm] + ATP [cytosol] + H2O [cytosol] -> ADP [cytosol] + D-Alanyl-D-alanine [cytosol] + H+ [cytosol] + Phosphate [cytosol]
   Genes: k141_9_9

23. L-alanine transport via ABC system (periplasm) (ALAabcpp)
   L-Alanine [periplasm] + ATP [cytosol] + H2O [cytosol] -> ADP [cytosol] + L-Alanine [cytosol] + H+ [cytosol] + Phosphate [cytosol]
   Genes: k141_15_105 or k141_35_10 or (k141_26_3 and k141_35_10) or (k141_35_10 and k141_9_225)

24. L-alanine transport in via sodium symport (periplasm) (ALAt4pp)
   L-Alanine [periplasm] + Sodium [periplasm] -> L-Alanine [cytosol] + Sodium [cytosol]
   Genes: k141_63_272

25. Ampicilin transport  periplasm (APCtpp)
   Ampicillin [periplasm] -> Ampicillin [cytosol]

26. L-aspartate transport via ABC system (periplasm) (ASPabcpp), EC 3.6.3.21
   L-Aspartate [periplasm] + ATP [cytosol] + H2O [cytosol] -> ADP [cytosol] + L-Aspartate [cytosol] + H+ [cytosol] + Phosphate [cytosol]
   Genes: k141_35_8 or k141_95_217

27. L-aspartate uptake via facillitated diffusion (ASPtpp)
   L-Aspartate [periplasm] <-> L-Aspartate [cytosol]
   Genes: k141_83_60

28. Succinate:aspartate antiporter (periplasm) (SUCASPtpp)
   L-Aspartate [periplasm] + Succinate [cytosol] <-> L-Aspartate [cytosol] + Succinate [periplasm]
   Genes: k141_73_53

29. Succinate transport via diffusion in (periplasm) (SUCCt1pp)
   Succinate [periplasm] <-> Succinate [cytosol]
   Genes: k141_83_60

30. Succinate:fumarate antiporter (periplasm) (SUCFUMtpp)
   Fumarate [periplasm] + Succinate [cytosol] <-> Fumarate [cytosol] + Succinate [periplasm]
   Genes: k141_73_53

31. Fumarate transport via diffusion in (periplasm) (FUMt1pp)
   Fumarate [periplasm] <-> Fumarate [cytosol]
   Genes: k141_83_60

32. Succintate transport via proton symport (3 H) (periplasm) (SUCCt2_3pp)
   3 H+ [periplasm] + Succinate [periplasm] -> 3 H+ [cytosol] + Succinate [cytosol]
   Genes: k141_73_53

33. Succinate:malate antiporter (periplasm) (SUCMALtpp)
   L-Malate [periplasm] + Succinate [cytosol] <-> L-Malate [cytosol] + Succinate [periplasm]
   Genes: k141_73_53

34. Succinate:D-tartrate antiporter (periplasm) (SUCTARTtpp)
   Succinate [cytosol] + D-tartrate [periplasm] <-> Succinate [periplasm] + D-tartrate [cytosol]
   Genes: k141_73_53

35. D Tartrate facilitated transport periplasm (TARTRDtpp)
   D-tartrate [periplasm] <-> D-tartrate [cytosol]
   Genes: k141_71_29

36. L-asparate transport via proton symport (3 H) (periplasm) (ASPt2_3pp)
   L-Aspartate [periplasm] + 3 H+ [periplasm] -> L-Aspartate [cytosol] + 3 H+ [cytosol]
   Genes: k141_73_53

37. Calcium transport via ABC system (periplasm) (CA2abcpp), EC 3.6.3.8
   ATP [cytosol] + Calcium [periplasm] + H2O [cytosol] -> ADP [cytosol] + Calcium [cytosol] + H+ [cytosol] + Phosphate [cytosol]
   Genes: k141_62_60 or k141_93_31

38. L-Cysteinylglycine (Cys-Gly) transport via ABC system (periplasm) (CGLYabcpp)
   ATP [cytosol] + Cys Gly [periplasm] + H2O [cytosol] -> ADP [cytosol] + Cys Gly [cytosol] + H+ [cytosol] + Phosphate [cytosol]
   Genes: k141_9_9

39. Choline transport via ABC system (periplasm) (CHLabcpp)
   ATP [cytosol] + Choline [periplasm] + H2O [cytosol] -> ADP [cytosol] + Choline [cytosol] + H+ [cytosol] + Phosphate [cytosol]
   Genes: k141_78_9 or (k141_78_10 and k141_78_9)

40. Chloramphenicol transport via diffusion  periplasm to cytosol (CMt2ppi)
   Chloramphenicol [periplasm] -> Chloramphenicol [cytosol]

41. CO2 transporter via diffusion (periplasm) (CO2tpp)
   CO2 [periplasm] <-> CO2 [cytosol]
   Genes: none (spontaneous)

42. Crotonobetaine transport via ABC system (periplasm) (CTBTabcpp)
   ATP [cytosol] + Crotonobetaine [periplasm] + H2O [cytosol] -> ADP [cytosol] + Crotonobetaine [cytosol] + H+ [cytosol] + Phosphate [cytosol]
   Genes: (k141_78_10 and k141_78_9) or (k141_78_10 and k141_78_11 and k141_78_9)

43. Cronobetaine outward transport (H+ antiport) (CTBTt2rpp)
   Crotonobetaine [periplasm] + H+ [periplasm] <-> Crotonobetaine [cytosol] + H+ [cytosol]

44. Copper transport via ABC system (periplasm) (CUabcpp), EC 3.6.3.4
   ATP [cytosol] + Copper [periplasm] + H2O [cytosol] -> ADP [cytosol] + Copper [cytosol] + H+ [cytosol] + Phosphate [cytosol]
   Genes: k141_26_3 or k141_92_1

45. Cytidine transport in via proton symport (periplasm) (CYTDt2pp)
   Cytidine [periplasm] + H+ [periplasm] -> Cytidine [cytosol] + H+ [cytosol]
   Genes: k141_40_89

46. Co transport via diffusion (periplasm to cytosol) (Cotpp)
   Carbon monoxide [periplasm] <-> Carbon monoxide [cytosol]
   Genes: none (spontaneous)

47. Deoxyadenosine transport in via proton symport (periplasm) (DADNt2pp)
   Deoxyadenosine [periplasm] + H+ [periplasm] -> Deoxyadenosine [cytosol] + H+ [cytosol]
   Genes: k141_40_89

48. D-alanine transport via ABC peptide transporter (DALAabcpp)
   D-Alanine [periplasm] + ATP [cytosol] + H2O [cytosol] -> ADP [cytosol] + D-Alanine [cytosol] + H+ [cytosol] + Phosphate [cytosol]

49. D-arabinose transport via proton symport (periplasm) (DARBt2rpp)
   D Arabinose [periplasm] + H+ [periplasm] -> D Arabinose [cytosol] + H+ [cytosol]
   Genes: k141_61_4

50. Deoxycytidine transport in via proton symport (periplasm) (DCYTt2pp)
   Deoxycytidine [periplasm] + H+ [periplasm] -> Deoxycytidine [cytosol] + H+ [cytosol]
   Genes: k141_40_89

51. Deoxyguanosine transport in via proton symport (periplasm) (DGSNt2pp)
   Deoxyguanosine [periplasm] + H+ [periplasm] -> Deoxyguanosine [cytosol] + H+ [cytosol]
   Genes: k141_40_89

52. Deoxyinosine transport in via proton symport (periplasm) (DINSt2pp)
   Deoxyinosine [periplasm] + H+ [periplasm] -> Deoxyinosine [cytosol] + H+ [cytosol]
   Genes: k141_40_89

53. Deoxy D ribose transport via proton symport periplasm (DRIBtpp)
   Deoxyribose [periplasm] + H+ [periplasm] -> Deoxyribose [cytosol] + H+ [cytosol]
   Genes: k141_21_18

54. Deoxyuridine transport in via proton symport (periplasm) (DURIt2pp)
   Deoxyuridine [periplasm] + H+ [periplasm] -> Deoxyuridine [cytosol] + H+ [cytosol]
   Genes: k141_40_89

55. 1-deoxy-d-xyluose transport (DXYLUDtpp)
   1-deoxy-D-xylulose [periplasm] + H+ [periplasm] -> 1-deoxy-D-xylulose [cytosol] + H+ [cytosol]

56. D-lactate transport via proton symport (periplasm) (D_LACt2pp)
   H+ [periplasm] + D-Lactate [periplasm] -> H+ [cytosol] + D-Lactate [cytosol]
   Genes: k141_71_180

57. Ethanolamine transport in via proton symport (ETHAt2pp)
   Ethanolamine [periplasm] + H+ [periplasm] -> Ethanolamine [cytosol] + H+ [cytosol]
   Genes: k141_95_128

58. Fatty-acid--CoA ligase (pentanoate / valerate transport via vectoral Co-A coupling) (FACOAL50t2pp)
   ATP [cytosol] + CoA [cytosol] + H+ [periplasm] + Pentanoate [periplasm] -> AMP [cytosol] + H+ [cytosol] + Diphosphate [cytosol] + Pentanoyl-CoA [cytosol]
   Genes: k141_38_46 or k141_95_246

59. Iron (III) transport via ABC system (GTP) (periplasm) (FE3Gabcpp)
   Iron (Fe3+) [periplasm] + GTP [cytosol] + H2O [cytosol] -> Iron (Fe3+) [cytosol] + GDP [cytosol] + H+ [cytosol] + Phosphate [cytosol]
   Genes: k141_10_131

60. Enterochelin transport2 via ABC system periplasm (FEENTER2tpp)
   ATP [cytosol] + Enterochelin [cytosol] + H2O [cytosol] -> ADP [cytosol] + Enterochelin [periplasm] + H+ [cytosol] + Phosphate [cytosol]
   Genes: k141_92_118 or k141_92_119

61. Fructose transport via PEP:Pyr PTS (f6p generating) (periplasm) (FRUpts2pp)
   D-Fructose [periplasm] + Phosphoenolpyruvate [cytosol] -> D-Fructose 6-phosphate [cytosol] + Pyruvate [cytosol]
   Genes: k141_9_155

62. D-fructose transport via PEP:Pyr PTS (periplasm) (FRUptspp)
   D-Fructose [periplasm] + Phosphoenolpyruvate [cytosol] -> D-Fructose 1-phosphate [cytosol] + Pyruvate [cytosol]
   Genes: k141_9_155

63. L-fucose transport via proton symport (periplasm) (FUCtpp)
   L-Fucose [periplasm] + H+ [periplasm] -> L-Fucose [cytosol] + H+ [cytosol]
   Genes: k141_21_18

64. Fumarate transport via proton symport (3 H) (periplasm) (FUMt2_3pp)
   Fumarate [periplasm] + 3 H+ [periplasm] -> Fumarate [cytosol] + 3 H+ [cytosol]
   Genes: k141_73_53

65. D-galactose transport via ABC system (periplasm) (GALabcpp), EC 3.6.3.17
   ATP [cytosol] + D-Galactose [periplasm] + H2O [cytosol] -> ADP [cytosol] + D-Galactose [cytosol] + H+ [cytosol] + Phosphate [cytosol]
   Genes: k141_9_225

66. D-galactose transport in via proton symport (periplasm) (GALt2pp)
   D-Galactose [periplasm] + H+ [periplasm] -> D-Galactose [cytosol] + H+ [cytosol]
   Genes: k141_61_4

67. D-glucuronate transport via proton symport, reversible (periplasm) (GLCURt2rpp)
   D-Glucuronate [periplasm] + H+ [periplasm] -> D-Glucuronate [cytosol] + H+ [cytosol]
   Genes: k141_39_3 or k141_68_78

68. D-glucose transport via PEP:Pyr PTS (periplasm) (GLCptspp)
   D-Glucose [periplasm] + Phosphoenolpyruvate [cytosol] -> D-Glucose 6-phosphate [cytosol] + Pyruvate [cytosol]
   Genes: k141_9_155

69. D-glucose transport in via proton symport (periplasm) (GLCt2pp)
   D-Glucose [periplasm] + H+ [periplasm] -> D-Glucose [cytosol] + H+ [cytosol]
   Genes: k141_11_73 or k141_61_4

70. L-glutamine transport via ABC system (periplasm) (GLNabcpp), EC 3.6.3.21
   ATP [cytosol] + L-Glutamine [periplasm] + H2O [cytosol] -> ADP [cytosol] + L-Glutamine [cytosol] + H+ [cytosol] + Phosphate [cytosol]
   Genes: k141_21_181 or k141_95_217

71. 4-aminobutyrate/glutamate antiport (periplasm) (GLUABUTt7pp)
   4-Aminobutanoate [cytosol] + L-Glutamate [periplasm] <-> 4-Aminobutanoate [periplasm] + L-Glutamate [cytosol]
   Genes: k141_95_237

72. L-glutamate transport via ABC system (periplasm) (GLUabcpp), EC 3.6.3.21
   ATP [cytosol] + L-Glutamate [periplasm] + H2O [cytosol] -> ADP [cytosol] + L-Glutamate [cytosol] + H+ [cytosol] + Phosphate [cytosol]
   Genes: k141_35_8 or k141_95_217

73. Sn-Glycerol 3-phosphate transport via ABC system (periplasm) (GLYC3Pabcpp), EC 3.6.3.20
   ATP [cytosol] + Glycerol 3-phosphate [periplasm] + H2O [cytosol] -> ADP [cytosol] + Glycerol 3-phosphate [cytosol] + H+ [cytosol] + Phosphate [cytosol]
   Genes: k141_71_69

74. Glycolate transport via proton symport, reversible (periplasm) (GLYCLTt2rpp)
   Glycolate [periplasm] + H+ [periplasm] -> Glycolate [cytosol] + H+ [cytosol]
   Genes: k141_71_180

75. Glycerol transport via channel (periplasm) (GLYCtpp)
   Glycerol [cytosol] <-> Glycerol [periplasm]
   Genes: none (spontaneous)

76. Guanosine transport in via proton symport (periplasm) (GSNt2pp)
   Guanosine [periplasm] + H+ [periplasm] -> Guanosine [cytosol] + H+ [cytosol]
   Genes: k141_40_89

77. Guanine transport in via proton symport (periplasm) (GUAt2pp)
   Guanine [periplasm] + H+ [periplasm] -> Guanine [cytosol] + H+ [cytosol]
   Genes: k141_63_269

78. Guanine transport via diffusion (periplasm) (GUAtpp)
   Guanine [periplasm] <-> Guanine [cytosol]
   Genes: k141_63_269

79. H2O transport via diffusion (periplasm) (H2Otpp)
   H2O [periplasm] <-> H2O [cytosol]
   Genes: none (spontaneous)

80. S 3 Hydroxyacetylthio acid transport diffusion C40   periplasm (HAT40tpp)
   3 Hydroxy 4 acetylthiobutanoic acid [periplasm] <-> 3 Hydroxy 4 acetylthiobutanoic acid [cytosol]

81. Mercury  Hg2  transport via diffusion  periplasm to cytoplasm (HG2tppi)
   Mercury charged 2 [periplasm] -> Mercury charged 2 [cytosol]

82. L-isoleucine transport via ABC system (periplasm) (ILEabcpp)
   ATP [cytosol] + H2O [cytosol] + L-Isoleucine [periplasm] -> ADP [cytosol] + H+ [cytosol] + L-Isoleucine [cytosol] + Phosphate [cytosol]
   Genes: k141_35_10 or k141_95_217 or (k141_15_105 and k141_35_10) or (k141_26_3 and k141_35_10) or (k141_35_10 and k141_9_225)

83. Indole transport via proton symport, irreversible (periplasm) (INDOLEt2pp)
   H+ [periplasm] + Indole [periplasm] -> H+ [cytosol] + Indole [cytosol]
   Genes: k141_63_302 or k141_93_46 or (k141_63_302 and k141_92_86) or (k141_92_86 and k141_93_46) or (k141_93_46 and k141_9_18)

84. Inosine transport in via proton symport (periplasm) (INSt2pp)
   H+ [periplasm] + Inosine [periplasm] -> H+ [cytosol] + Inosine [cytosol]
   Genes: k141_40_89

85. L-leucine transport via ABC system (periplasm) (LEUabcpp)
   ATP [cytosol] + H2O [cytosol] + L-Leucine [periplasm] -> ADP [cytosol] + H+ [cytosol] + L-Leucine [cytosol] + Phosphate [cytosol]
   Genes: k141_15_105 or k141_35_10 or k141_95_217 or (k141_15_105 and k141_35_10) or (k141_26_3 and k141_35_10) or (k141_35_10 and k141_9_225)

86. L-lactate reversible transport via proton symport (periplasm) (L_LACt2rpp)
   H+ [periplasm] + L-Lactate [periplasm] -> H+ [cytosol] + L-Lactate [cytosol]
   Genes: k141_71_180

87. Maltohexaose transport via ABC system (periplasm) (MALTHXabcpp)
   ATP [cytosol] + H2O [cytosol] + Maltohexaose [periplasm] -> ADP [cytosol] + H+ [cytosol] + Maltohexaose [cytosol] + Phosphate [cytosol]
   Genes: k141_6_9 or k141_71_156

88. Malate transport via proton symport (3 H) (periplasm) (MALt2_3pp)
   3 H+ [periplasm] + L-Malate [periplasm] -> 3 H+ [cytosol] + L-Malate [cytosol]
   Genes: k141_73_53

89. 2-O-alpha-mannosyl-D-glycerate transport via PEP:Pyr PTS (periplasm) (MANGLYCptspp)
   2(alpha-D-Mannosyl)-D-glycerate [periplasm] + Phosphoenolpyruvate [cytosol] -> 2(alpha-D-Mannosyl-6-phosphate)-D-glycerate [cytosol] + Pyruvate [cytosol]
   Genes: k141_9_155

90. Melibiose transport in via symport (periplasm) (MELIBt2pp)
   H+ [periplasm] + Melibiose [periplasm] -> H+ [cytosol] + Melibiose [cytosol]
   Genes: k141_68_45

91. Methanol reversible transport via diffusion (periplasm) (MEOHtrpp)
   Methanol [periplasm] <-> Methanol [cytosol]
   Genes: none (spontaneous)

92. 1-O-methyl-Beta-D-glucuronate transport via proton symport (periplasm) (METGLCURt2pp)
   H+ [periplasm] + 1-O-methyl-Beta-D-glucuronate [periplasm] -> H+ [cytosol] + 1-O-methyl-Beta-D-glucuronate [cytosol]
   Genes: k141_68_45

93. L-methionine transport via ABC system (periplasm) (METabcpp)
   ATP [cytosol] + H2O [cytosol] + L-Methionine [periplasm] -> ADP [cytosol] + H+ [cytosol] + L-Methionine [cytosol] + Phosphate [cytosol]
   Genes: k141_11_172 or k141_95_217 or (k141_11_172 and k141_9_314) or (k141_11_172 and k141_9_315)

94. Magnesium transport in via proton symport (periplasm) (MGt2pp)
   H+ [periplasm] + Magnesium [periplasm] -> H+ [cytosol] + Magnesium [cytosol]
   Genes: k141_10_55

95. Passive diffusion (M_XYLtpp)
   M-Xylene [periplasm] <-> M-Xylene [cytosol]

96. Nitrogen exchange, diffusion (periplasm) (N2trpp)
   Nitrogen [periplasm] <-> Nitrogen [cytosol]

97. Ammonia transport out via proton antiport (NH4t3pp)
   H+ [periplasm] + Ammonium [cytosol] -> H+ [cytosol] + Ammonium [periplasm]
   Genes: k141_11_183

98. Nitrate transport via ABC system (periplasm) (NO3abcpp), EC 3.6.3.26
   ATP [cytosol] + H2O [cytosol] + Nitrate [periplasm] -> ADP [cytosol] + H+ [cytosol] + Nitrate [cytosol] + Phosphate [cytosol]
   Genes: k141_12_69

99. Ornithine transport via ABC system (periplasm) (ORNabcpp), EC 3.6.3.21
   ATP [cytosol] + H2O [cytosol] + Ornithine [periplasm] -> ADP [cytosol] + H+ [cytosol] + Ornithine [cytosol] + Phosphate [cytosol]
   Genes: k141_21_28 or k141_35_8

100. Phosphatidate transport via ABC system (n-C12:0, periplasm) (PA120abcpp)
   ATP [cytosol] + H2O [cytosol] + 1,2-didodecanoyl-sn-glycerol 3-phosphate [cytosol] -> ADP [cytosol] + H+ [cytosol] + 1,2-didodecanoyl-sn-glycerol 3-phosphate [periplasm] + Phosphate [cytosol]
   Genes: k141_93_13

101. Phosphatidate transport via ABC system (n-C14:0, periplasm) (PA140abcpp)
   ATP [cytosol] + H2O [cytosol] + 1,2-ditetradecanoyl-sn-glycerol 3-phosphate [cytosol] -> ADP [cytosol] + H+ [cytosol] + 1,2-ditetradecanoyl-sn-glycerol 3-phosphate [periplasm] + Phosphate [cytosol]
   Genes: k141_93_13

102. Phosphatidate transport via ABC system (n-C14:1, periplasm) (PA141abcpp)
   ATP [cytosol] + H2O [cytosol] + 1,2-ditetradec-7-enoyl-sn-glycerol 3-phosphate [cytosol] -> ADP [cytosol] + H+ [cytosol] + 1,2-ditetradec-7-enoyl-sn-glycerol 3-phosphate [periplasm] + Phosphate [cytosol]
   Genes: k141_93_13

103. Phosphatidate transport via ABC system (n-C16:0, periplasm) (PA160abcpp)
   ATP [cytosol] + H2O [cytosol] + 1,2-dihexadecanoyl-sn-glycerol 3-phosphate [cytosol] -> ADP [cytosol] + H+ [cytosol] + 1,2-dihexadecanoyl-sn-glycerol 3-phosphate [periplasm] + Phosphate [cytosol]
   Genes: k141_93_13

104. Phosphatidate transport via ABC system (n-C16:1, periplasm) (PA161abcpp)
   ATP [cytosol] + H2O [cytosol] + 1,2-dihexadec-9-enoyl-sn-glycerol 3-phosphate [cytosol] -> ADP [cytosol] + H+ [cytosol] + 1,2-dihexadec-9-enoyl-sn-glycerol 3-phosphate [periplasm] + Phosphate [cytosol]
   Genes: k141_93_13

105. Phosphatidate transport via ABC system (n-C18:0, periplasm) (PA180abcpp)
   ATP [cytosol] + H2O [cytosol] + 1,2-dioctadecanoyl-sn-glycerol 3-phosphate [cytosol] -> ADP [cytosol] + H+ [cytosol] + 1,2-dioctadecanoyl-sn-glycerol 3-phosphate [periplasm] + Phosphate [cytosol]
   Genes: k141_93_13

106. Phosphatidate transport via ABC system (n-C18:1, periplasm) (PA181abcpp)
   ATP [cytosol] + H2O [cytosol] + 1,2-dioctadec-11-enoyl-sn-glycerol 3-phosphate [cytosol] -> ADP [cytosol] + H+ [cytosol] + 1,2-dioctadec-11-enoyl-sn-glycerol 3-phosphate [periplasm] + Phosphate [cytosol]
   Genes: k141_93_13

107. Phosphatidylethanolamine transport via ABC system (n-C12:0, periplasm) (PE120abcpp)
   ATP [cytosol] + H2O [cytosol] + Phosphatidylethanolamine (didodecanoyl, n-C12:0) [cytosol] -> ADP [cytosol] + H+ [cytosol] + Phosphatidylethanolamine (didodecanoyl, n-C12:0) [periplasm] + Phosphate [cytosol]
   Genes: k141_93_13